# Cardiolipin Biosynthesis CL(16:0/22:5(4Z,7Z,10Z,13Z,16Z)/16:1(9Z)/16:0) (SMP0068798, PW069811)

Organism: Mus musculus
Category: Metabolic

## Description
Cardiolipin (CL) is an important component of the inner mitochondrial membrane where it constitutes about 20% of the total lipid composition. It is essential for the optimal function of numerous enzymes that are involved in mitochondrial energy metabolism (Wikipedia). Cardiolipin biosynthesis occurs mainly in the mitochondria, but there also exists an alternative synthesis route for CDP-diacylglycerol that takes place in the endoplasmic reticulum. This second route may supplement this pathway. All membrane-localized enzymes are coloured dark green in the image. First, dihydroxyacetone phosphate (or glycerone phosphate) from glycolysis is used by the cytosolic enzyme glycerol-3-phosphate dehydrogenase [NAD(+)] to synthesize sn-glycerol 3-phosphate. Second, the mitochondrial outer membrane enzyme glycerol-3-phosphate acyltransferase esterifies an acyl-group to the sn-1 position of sn-glycerol 3-phosphate to form 1-acyl-sn-glycerol 3-phosphate (lysophosphatidic acid or LPA). Third, the enzyme 1-acyl-sn-glycerol-3-phosphate acyltransferase converts LPA into phosphatidic acid (PA or 1,2-diacyl-sn-glycerol 3-phosphate) by esterifying an acyl-group to the sn-2 position of the glycerol backbone. PA is then transferred to the inner mitochondrial membrane to continue cardiolipin synthesis. Fourth, magnesium-dependent phosphatidate cytidylyltransferase catalyzes the conversion of PA into CDP-diacylglycerol. Fifth, CDP-diacylglycerol--glycerol-3-phosphate 3-phosphatidyltransferase synthesizes phosphatidylglycerophosphate (PGP). Sixth, phosphatidylglycerophosphatase and protein-tyrosine phosphatase dephosphorylates PGP to form phosphatidylglycerol (PG). Last, cardiolipin synthase catalyzes the synthesis of cardiolipin by transferring a phosphatidyl group from a second CDP-diacylglycerol to PG. It requires a divalent metal cation cofactor.

## Reactions and transport
1. NADH + Dihydroxyacetone phosphate + Hydrogen Ion => NAD + Glycerol 3-phosphate; catalyst: Glycerol-3-phosphate dehydrogenase [NAD(+)], cytoplasmic (Gpd1)
2. Palmityl-CoA + Glycerol 3-phosphate => Coenzyme A + LPA(16:0/0:0); catalyst: Glycerol-3-phosphate acyltransferase 1, mitochondrial (Gpam)
3. Osbondoyl-CoA + LPA(16:0/0:0) => Coenzyme A + PA(16:0/22:5(4Z,7Z,10Z,13Z,16Z)); catalyst: 1-acyl-sn-glycerol-3-phosphate acyltransferase epsilon (Agpat5)
4. Transport: PA(16:0/22:5(4Z,7Z,10Z,13Z,16Z)) [Mitochondrial Outer Membrane] => PA(16:0/22:5(4Z,7Z,10Z,13Z,16Z)) [Mitochondrial Inner Membrane]
5. PA(16:0/22:5(4Z,7Z,10Z,13Z,16Z)) + Cytidine triphosphate => CDP-DG(16:0/22:5(4Z,7Z,10Z,13Z,16Z)) + Pyrophosphate; catalyst: Phosphatidate cytidylyltransferase 2 (Cds2); EC 2.7.7.41
6. CDP-DG(16:0/22:5(4Z,7Z,10Z,13Z,16Z)) + Glycerol 3-phosphate => Cytidine monophosphate + PGP(16:0/22:5(4Z,7Z,10Z,13Z,16Z)); catalyst: CDP-diacylglycerol--glycerol-3-phosphate 3-phosphatidyltransferase, mitochondrial (Pgs1); EC 2.7.8.5
7. Water + PGP(16:0/22:5(4Z,7Z,10Z,13Z,16Z)) => PG(16:0/22:5(4Z,7Z,10Z,13Z,16Z)) + Phosphate; catalyst: Phosphatidylglycerophosphatase and protein-tyrosine phosphatase 1 (Ptpmt1)
8. CDP-DG(16:1(9Z)/16:0) + PG(16:0/22:5(4Z,7Z,10Z,13Z,16Z)) => Cytidine monophosphate + CL(16:0/22:5(4Z,7Z,10Z,13Z,16Z)/16:1(9Z)/16:0); catalyst: Cardiolipin synthase (CMP-forming) (Crls1)

## Linked pathways
Glycolysis via Dihydroxyacetone phosphate

## Proteins
Glycerol-3-phosphate acyltransferase 1, mitochondrial (Gpam, Q61586); Phosphatidylglycerophosphatase and protein-tyrosine phosphatase 1 (Ptpmt1, Q66GT5); CDP-diacylglycerol--glycerol-3-phosphate 3-phosphatidyltransferase, mitochondrial (Pgs1, Q8BHF7); Phosphatidate cytidylyltransferase 2 (Cds2, Q99L43); 1-acyl-sn-glycerol-3-phosphate acyltransferase epsilon (Agpat5, Q9D1E8); Cardiolipin synthase (CMP-forming) (Crls1, Q80ZM8); Glycerol-3-phosphate dehydrogenase [NAD(+)], cytoplasmic (Gpd1, P13707)

## Metabolites
CDP-DG(16:0/22:5(4Z,7Z,10Z,13Z,16Z)); CDP-DG(16:1(9Z)/16:0); CL(16:0/22:5(4Z,7Z,10Z,13Z,16Z)/16:1(9Z)/16:0); Coenzyme A; Cytidine monophosphate; Cytidine triphosphate; Dihydroxyacetone phosphate; Glycerol 3-phosphate; Hydrogen Ion; LPA(16:0/0:0); NAD; NADH; Osbondoyl-CoA; PA(16:0/22:5(4Z,7Z,10Z,13Z,16Z)); PG(16:0/22:5(4Z,7Z,10Z,13Z,16Z)); PGP(16:0/22:5(4Z,7Z,10Z,13Z,16Z)); Palmityl-CoA; Phosphate; Pyrophosphate; Water